SRR9219980.asm1 (Gibbons-Lab/2021_microbiome_course_data): Anaplerotic Reactions
Organism: an organism or community that the file does not name
4 reactions and 6 genes.
The model file names no subsystems; reactions are grouped by the subsystem or pathway that their identifiers have in BiGG, VMH, KEGG or MetaCyc, so a group may be only a fragment of its pathway.

reaction | equation | compartment | EC | gene rule | PMID
ME1: Malic enzyme (NAD) | L-Malate + NAD+ → CO2 + NADH + Pyruvate | cytosol | 1.1.1.38, 1.1.1.39 | k141_51_32 or k141_84_24 | -
ME2: Malic enzyme (NADP) | L-Malate + NADP+ → CO2 + NADPH + Pyruvate | cytosol | 1.1.1.40 | k141_51_32 or k141_84_24 | -
PPA: Inorganic diphosphatase | H2O + Diphosphate → H+ + 2 Phosphate | cytosol | 3.6.1.1 | k141_108_47 or k141_151_12 or k141_164_82 or k141_55_4 | -
PPA2: Inorganic triphosphatase | H2O + Inorganic triphosphate → H+ + Phosphate + Diphosphate | cytosol | 3.6.1.25 | k141_108_47 or k141_55_4 | -

Genes: k141_51_32, k141_84_24, k141_108_47, k141_151_12, k141_164_82, k141_55_4